Thiamine metabolism in Sarcina nov ERR171266
Subsystem of AGORA2 Sarcina nov ERR171266, a genome-scale metabolic model of Sarcina nov ERR171266, version 2.01. It holds 7 reactions and 10 genes.

1. thiazole phosphate synthesis (THZPSN)
   ATP + L-cysteine + 1-deoxy-D-xylulose 5-phosphate + L-tyrosine → 4-Hydroxy-benzyl alcohol + 4-Methyl-5-(2-phosphoethyl)-thiazole + L-alanine + AMP + Carbon dioxide + Water + proton + Diphosphate  (cytosol)
   Genes: unknown genes and (ERR171266.contigs.RAST.CDS.1274 or ERR171266.contigs.RAST.CDS.2952 or ERR171266.contigs.RAST.CDS.2760 or ERR171266.contigs.RAST.CDS.905 or ERR171266.contigs.RAST.CDS.2802) and unknown genes

2. thiamine-phosphate diphosphorylase (TMPPP), EC 2.5.1.3
   2-Methyl-4-amino-5-hydroxymethylpyrimidine diphosphate + 4-Methyl-5-(2-phosphoethyl)-thiazole + proton → Diphosphate + Thiamin monophosphate  (cytosol)
   Genes: ERR171266.contigs.RAST.CDS.817

3. Thiamin Pyrophosphokinase (Ec 2.7.6.2) (TMDPK)
   ATP + Thiamin → AMP + proton + Thiamine diphosphate  (cytosol)
   Genes: ERR171266.contigs.RAST.CDS.3431

4. thiaminase (TMN), EC 3.5.99.2
   Water + Thiamin → 4-Amino-5-hydroxymethyl-2-methylpyrimidine + 4-Methyl-5-(2-hydroxyethyl)-thiazole + proton  (cytosol)
   Genes: ERR171266.contigs.RAST.CDS.819

5. hydroxymethylpyrimidine kinase (ATP) (HMPK1), EC 2.7.1.49
   4-Amino-5-hydroxymethyl-2-methylpyrimidine + ATP → 4-Amino-2-methyl-5-phosphomethylpyrimidine + ADP + proton  (cytosol)
   Genes: ERR171266.contigs.RAST.CDS.821

6. phosphomethylpyrimidine kinase (PMPK), EC 2.7.4.7
   4-Amino-2-methyl-5-phosphomethylpyrimidine + ATP → 2-Methyl-4-amino-5-hydroxymethylpyrimidine diphosphate + ADP  (cytosol)
   Genes: ERR171266.contigs.RAST.CDS.821

7. hydroxyethylthiazole kinase (HETZK), EC 2.7.1.50
   4-Methyl-5-(2-hydroxyethyl)-thiazole + ATP → 4-Methyl-5-(2-phosphoethyl)-thiazole + ADP + proton  (cytosol)
   Genes: ERR171266.contigs.RAST.CDS.820